# Biosynthesis of secondary metabolites - Asticcacaulis sp. MM231 (part 1 of 2)
KEGG pathway astm01110
Organism: Asticcacaulis sp. MM231 (Prokaryotes > Bacteria > Alphaproteobacteria > Asticcacaulis)
Derived from the reference map by orthology, which does not show that the pathway is active here.
Only part of this genome's gene assignments is listed here.
Class: Pathway map

Valine/isoleucine biosynthesis, pyruvate => valine / 2-oxobutanoate => isoleucine (module M00019, complete in this genome)
(1) Pyruvate <=> (S)-2-Acetolactate. (S)-2-Acetolactate + CO2 <=> 2 Pyruvate (R00226, EC 2.2.1.6). Catalysed by acetolactate synthase I/II/III large subunit: ilvG_1 (MMA231_00663), ilvG_2 (MMA231_02742).
(2) (S)-2-Acetolactate <=> 3-Hydroxy-3-methyl-2-oxobutanoic acid (R05071, EC 1.1.1.86). Catalysed by ketol-acid reductoisomerase: ilvC_1 (MMA231_00664), ilvC_2 (MMA231_02122).
(3) 3-Hydroxy-3-methyl-2-oxobutanoic acid <=> (R)-2,3-Dihydroxy-3-methylbutanoate. (R)-2,3-Dihydroxy-3-methylbutanoate + NADP+ <=> 3-Hydroxy-3-methyl-2-oxobutanoic acid + NADPH + H+ (R04440, EC 1.1.1.86). Catalysed by ketol-acid reductoisomerase: ilvC_1, ilvC_2.
- Alternative to steps 2-3: (S)-2-Acetolactate => (R)-2,3-Dihydroxy-3-methylbutanoate. (R)-2,3-Dihydroxy-3-methylbutanoate + NADP+ <=> (S)-2-Acetolactate + NADPH + H+ (R04439, EC 1.1.1.86). Catalysed by ketol-acid reductoisomerase: ilvC_1, ilvC_2.
(4) (R)-2,3-Dihydroxy-3-methylbutanoate <=> 3-Methyl-2-oxobutanoic acid. (R)-2,3-Dihydroxy-3-methylbutanoate <=> 3-Methyl-2-oxobutanoic acid + H2O (R04441, EC 4.2.1.9). Catalysed by dihydroxy-acid dehydratase: ilvD_2 (MMA231_00669).
(5) 3-Methyl-2-oxobutanoic acid <=> L-Valine. L-Valine + 2-Oxoglutarate <=> 3-Methyl-2-oxobutanoic acid + L-Glutamate (R01214, EC 2.6.1.42). Catalysed by branched-chain amino acid aminotransferase: ilvE (MMA231_00661).
(6) New starting compound: 2-Oxobutanoate <=> (S)-2-Aceto-2-hydroxybutanoate. Pyruvate + 2-Oxobutanoate <=> (S)-2-Aceto-2-hydroxybutanoate + CO2 (R08648, EC 2.2.1.6). Catalysed by acetolactate synthase I/II/III large subunit: ilvG_1, ilvG_2.
(7) (S)-2-Aceto-2-hydroxybutanoate <=> (R)-3-Hydroxy-3-methyl-2-oxopentanoate (R05069, EC 1.1.1.86). Catalysed by ketol-acid reductoisomerase: ilvC_1, ilvC_2.
(8) (R)-3-Hydroxy-3-methyl-2-oxopentanoate <=> (R)-2,3-Dihydroxy-3-methylpentanoate. (R)-2,3-Dihydroxy-3-methylpentanoate + NADP+ <=> (R)-3-Hydroxy-3-methyl-2-oxopentanoate + NADPH + H+ (R05068, EC 1.1.1.86). Catalysed by ketol-acid reductoisomerase: ilvC_1, ilvC_2.
(9) (R)-2,3-Dihydroxy-3-methylpentanoate <=> (S)-3-Methyl-2-oxopentanoic acid. (R)-2,3-Dihydroxy-3-methylpentanoate <=> (S)-3-Methyl-2-oxopentanoic acid + H2O (R05070, EC 4.2.1.9). Catalysed by dihydroxy-acid dehydratase: ilvD_2.
(10) (S)-3-Methyl-2-oxopentanoic acid <=> L-Isoleucine. L-Isoleucine + 2-Oxoglutarate <=> (S)-3-Methyl-2-oxopentanoic acid + L-Glutamate (R02199, EC 2.6.1.42). Catalysed by branched-chain amino acid aminotransferase: ilvE.

Histidine biosynthesis, PRPP => histidine (module M00026, complete in this genome)
(1) 5-Phospho-alpha-D-ribose 1-diphosphate <=> 1-(5-Phospho-D-ribosyl)-ATP. 1-(5-Phospho-D-ribosyl)-ATP + Diphosphate <=> ATP + 5-Phospho-alpha-D-ribose 1-diphosphate (R01071, EC 2.4.2.17). Catalysed by ATP phosphoribosyltransferase: hisG (MMA231_01031).
(2) 1-(5-Phospho-D-ribosyl)-ATP <=> Phosphoribosyl-AMP. 1-(5-Phospho-D-ribosyl)-ATP + H2O <=> Phosphoribosyl-AMP + Diphosphate (R04035, EC 3.6.1.31). Catalysed by phosphoribosyl-AMP cyclohydrolase / phosphoribosyl-ATP pyrophosphohydrolase: hisI (MMA231_01025).
(3) Phosphoribosyl-AMP <=> 5-(5-Phospho-D-ribosylaminoformimino)-1-(5-phosphoribosyl)-imidazole-4-carboxamide. Phosphoribosyl-AMP + H2O <=> 5-(5-Phospho-D-ribosylaminoformimino)-1-(5-phosphoribosyl)-imidazole-4-carboxamide (R04037, EC 3.5.4.19). Catalysed by phosphoribosyl-AMP cyclohydrolase / phosphoribosyl-ATP pyrophosphohydrolase: hisI.
(4) 5-(5-Phospho-D-ribosylaminoformimino)-1-(5-phosphoribosyl)-imidazole-4-carboxamide <=> N-(5'-Phospho-D-1'-ribulosylformimino)-5-amino-1-(5''-phospho-D-ribosyl)-4-imidazolecarboxamide (R04640, EC 5.3.1.16). Catalysed by phosphoribosylformimino-5-aminoimidazole carboxamide ribotide isomerase: hisA (MMA231_01027).
(5) N-(5'-Phospho-D-1'-ribulosylformimino)-5-amino-1-(5''-phospho-D-ribosyl)-4-imidazolecarboxamide <=> D-erythro-1-(Imidazol-4-yl)glycerol 3-phosphate. N-(5'-Phospho-D-1'-ribulosylformimino)-5-amino-1-(5''-phospho-D-ribosyl)-4-imidazolecarboxamide + L-Glutamine <=> D-erythro-1-(Imidazol-4-yl)glycerol 3-phosphate + 1-(5'-Phosphoribosyl)-5-amino-4-imidazolecarboxamide + L-Glutamate (R04558, EC 4.3.2.10). Catalysed by imidazole glycerol-phosphate synthase subunit HisF: hisF (MMA231_01026); imidazole glycerol-phosphate synthase subunit HisH: hisH (MMA231_01028).
(6) D-erythro-1-(Imidazol-4-yl)glycerol 3-phosphate <=> 3-(Imidazol-4-yl)-2-oxopropyl phosphate. D-erythro-1-(Imidazol-4-yl)glycerol 3-phosphate <=> 3-(Imidazol-4-yl)-2-oxopropyl phosphate + H2O (R03457, EC 4.2.1.19). Catalysed by imidazoleglycerol-phosphate dehydratase / histidinol-phosphatase: hisB (MMA231_01029).
(7) 3-(Imidazol-4-yl)-2-oxopropyl phosphate <=> L-Histidinol phosphate. L-Histidinol phosphate + 2-Oxoglutarate <=> 3-(Imidazol-4-yl)-2-oxopropyl phosphate + L-Glutamate (R03243, EC 2.6.1.9). Catalysed by histidinol-phosphate aminotransferase: hisC (MMA231_00466).
(8) L-Histidinol phosphate <=> L-Histidinol. L-Histidinol phosphate + H2O <=> L-Histidinol + Orthophosphate (R03013, EC 3.1.3.15). Catalysed by imidazoleglycerol-phosphate dehydratase / histidinol-phosphatase: hisB.
(9) L-Histidinol <=> L-Histidinal. L-Histidinol + NAD+ <=> L-Histidinal + NADH + H+ (R03012, EC 1.1.1.23). Catalysed by histidinol dehydrogenase: hisD (MMA231_01030).
(10) L-Histidinal <=> L-Histidine. L-Histidinal + H2O + NAD+ <=> L-Histidine + NADH + H+ (R01163, EC 1.1.1.23). Catalysed by histidinol dehydrogenase: hisD.

Shikimate pathway, phosphoenolpyruvate + erythrose-4P => chorismate (module M00022, complete in this genome)
(1) Phosphoenolpyruvate + D-Erythrose 4-phosphate <=> 2-Dehydro-3-deoxy-D-arabino-heptonate 7-phosphate. Phosphoenolpyruvate + D-Erythrose 4-phosphate + H2O <=> 2-Dehydro-3-deoxy-D-arabino-heptonate 7-phosphate + Orthophosphate (R01826, EC 2.5.1.54). Catalysed by 3-deoxy-7-phosphoheptulonate synthase: aroH (MMA231_02286).
(2) 2-Dehydro-3-deoxy-D-arabino-heptonate 7-phosphate <=> 3-Dehydroquinate. 2-Dehydro-3-deoxy-D-arabino-heptonate 7-phosphate <=> 3-Dehydroquinate + Orthophosphate (R03083, EC 4.2.3.4). Catalysed by 3-dehydroquinate synthase: aroB_1 (MMA231_01300).
(3) 3-Dehydroquinate <=> 3-Dehydroshikimate. 3-Dehydroquinate <=> 3-Dehydroshikimate + H2O (R03084, EC 4.2.1.10). Catalysed by 3-dehydroquinate dehydratase II: aroQ (MMA231_01805).
(4) 3-Dehydroshikimate <=> Shikimate. Shikimate + NADP+ <=> 3-Dehydroshikimate + NADPH + H+ (R02413, EC 1.1.1.25). Catalysed by shikimate dehydrogenase: aroE (MMA231_00171).
(5) Shikimate <=> Shikimate 3-phosphate. ATP + Shikimate <=> ADP + Shikimate 3-phosphate (R02412, EC 2.7.1.71). Catalysed by shikimate kinase: aroK (MMA231_01302).
(6) Shikimate 3-phosphate <=> 5-O-(1-Carboxyvinyl)-3-phosphoshikimate. Phosphoenolpyruvate + Shikimate 3-phosphate <=> Orthophosphate + 5-O-(1-Carboxyvinyl)-3-phosphoshikimate (R03460, EC 2.5.1.19). Catalysed by 3-phosphoshikimate 1-carboxyvinyltransferase: aroA (MMA231_00102).
(7) 5-O-(1-Carboxyvinyl)-3-phosphoshikimate <=> Chorismate. 5-O-(1-Carboxyvinyl)-3-phosphoshikimate <=> Chorismate + Orthophosphate (R01714, EC 4.2.3.5). Catalysed by chorismate synthase: aroC (MMA231_02188).

Glyoxylate cycle (module M00012, complete in this genome)
(1) Acetyl-CoA + Oxaloacetate <=> Citrate. Citrate + CoA <=> Acetyl-CoA + H2O + Oxaloacetate (R00351, EC 2.3.3.1, 2.3.3.5). Catalysed by citrate synthase: MMA231_00316; 2-methylcitrate synthase: prpC (MMA231_01192).
(2) Citrate <=> cis-Aconitate. Citrate <=> cis-Aconitate + H2O (R01325, EC 4.2.1.3). Catalysed by aconitate hydratase A / 2-methylisocitrate dehydratase: acnA (MMA231_00476).
(3) cis-Aconitate <=> Isocitrate. Isocitrate <=> cis-Aconitate + H2O (R01900, EC 4.2.1.3). Catalysed by aconitate hydratase A / 2-methylisocitrate dehydratase: acnA.
(4) Isocitrate <=> Glyoxylate. Isocitrate <=> Succinate + Glyoxylate (R00479, EC 4.1.3.1). Catalysed by isocitrate/methylisocitrate lyase: icl (MMA231_00532).
(5) Acetyl-CoA + Glyoxylate <=> (S)-Malate. (S)-Malate + CoA <=> Acetyl-CoA + H2O + Glyoxylate (R00472, EC 2.3.3.9). Catalysed by malate synthase: glcB (MMA231_04201).
(6) (S)-Malate <=> Oxaloacetate. (S)-Malate + NAD+ <=> Oxaloacetate + NADH + H+ (R00342, EC 1.1.1.37). Catalysed by malate dehydrogenase: mdh (MMA231_00016).

Tryptophan biosynthesis, chorismate => tryptophan (module M00023, complete in this genome)
(1) Chorismate <=> Anthranilate. Chorismate + Ammonia <=> Anthranilate + Pyruvate + H2O (R00985, EC 4.1.3.27). Catalysed by anthranilate synthase component I: trpE (MMA231_01967); anthranilate synthase component II: trpG (MMA231_01969). Alternatively: Chorismate + L-Glutamine <=> Anthranilate + Pyruvate + L-Glutamate (R00986, EC 4.1.3.27). Catalysed by anthranilate synthase component I: trpE; anthranilate synthase component II: trpG.
(2) Anthranilate <=> N-(5-Phospho-D-ribosyl)anthranilate. Reaction R01073.
(3) N-(5-Phospho-D-ribosyl)anthranilate <=> 1-(2-Carboxyphenylamino)-1-deoxy-D-ribulose 5-phosphate (R03509, EC 5.3.1.24). Catalysed by phosphoribosylanthranilate isomerase: trpF (MMA231_00111).
(4) 1-(2-Carboxyphenylamino)-1-deoxy-D-ribulose 5-phosphate <=> Indoleglycerol phosphate. 1-(2-Carboxyphenylamino)-1-deoxy-D-ribulose 5-phosphate <=> Indoleglycerol phosphate + CO2 + H2O (R03508, EC 4.1.1.48). Catalysed by indole-3-glycerol phosphate synthase: trpC (MMA231_01971).
(5) Indoleglycerol phosphate <=> L-Tryptophan. L-Serine + Indoleglycerol phosphate <=> L-Tryptophan + D-Glyceraldehyde 3-phosphate + H2O (R02722, EC 4.2.1.20). Catalysed by tryptophan synthase alpha chain: trpA (MMA231_00113).

Leucine biosynthesis, 2-oxoisovalerate => 2-oxoisocaproate (module M00432, complete in this genome)
(1) 3-Methyl-2-oxobutanoic acid + Acetyl-CoA <=> alpha-Isopropylmalate. alpha-Isopropylmalate + CoA <=> Acetyl-CoA + 3-Methyl-2-oxobutanoic acid + H2O (R01213, EC 2.3.3.13). Catalysed by 2-isopropylmalate synthase: leuA (MMA231_02057), cimA (MMA231_03557).
(2) alpha-Isopropylmalate <=> (2R,3S)-3-Isopropylmalate. alpha-Isopropylmalate <=> 2-Isopropylmaleate + H2O (R03968, EC 4.2.1.33). Catalysed by 3-isopropylmalate/(R)-2-methylmalate dehydratase large subunit: leuC (MMA231_00660); 3-isopropylmalate/(R)-2-methylmalate dehydratase small subunit: leuD1 (MMA231_00659). Then: (2R,3S)-3-Isopropylmalate <=> 2-Isopropylmaleate + H2O (R04001, EC 4.2.1.33). Catalysed by 3-isopropylmalate/(R)-2-methylmalate dehydratase large subunit: leuC; 3-isopropylmalate/(R)-2-methylmalate dehydratase small subunit: leuD1.
(3) (2R,3S)-3-Isopropylmalate => 4-Methyl-2-oxopentanoate. (2R,3S)-3-Isopropylmalate + NAD+ <=> (2S)-2-Isopropyl-3-oxosuccinate + NADH + H+ (R04426, EC 1.1.1.85). Catalysed by 3-isopropylmalate dehydrogenase: leuB (MMA231_00658). Then: 4-Methyl-2-oxopentanoate + CO2 <=> (2S)-2-Isopropyl-3-oxosuccinate (R01652). Non-enzymatic.

dTDP-L-Rha biosynthesis, Glc-1P => dTDP-L-Rha (module M00793, complete in this genome)
(1) D-Glucose 1-phosphate <=> dTDP-glucose. dTTP + D-Glucose 1-phosphate <=> Diphosphate + dTDP-glucose (R02328, EC 2.7.7.24). Catalysed by glucose-1-phosphate thymidylyltransferase: rfbA (MMA231_03449).
(2) dTDP-glucose <=> dTDP-4-oxo-6-deoxy-D-glucose. dTDP-glucose <=> dTDP-4-oxo-6-deoxy-D-glucose + H2O (R06513, EC 4.2.1.46). Catalysed by dTDP-glucose 4,6-dehydratase: rffG (MMA231_03447).
(3) dTDP-4-oxo-6-deoxy-D-glucose <=> dTDP-4-dehydro-beta-L-rhamnose (R06514, EC 5.1.3.13). Catalysed by dTDP-4-dehydrorhamnose 3,5-epimerase: rfbC (MMA231_03446).
(4) dTDP-4-dehydro-beta-L-rhamnose <=> dTDP-L-rhamnose. dTDP-L-rhamnose + NADP+ <=> dTDP-4-dehydro-beta-L-rhamnose + NADPH + H+ (R02777, EC 1.1.1.133). Catalysed by dTDP-4-dehydrorhamnose reductase: rfbD_1 (MMA231_03448).

Cysteine biosynthesis, serine => cysteine (module M00021, complete in this genome)
(1) L-Serine <=> O-Acetyl-L-serine. L-Serine + Acetyl-CoA <=> O-Acetyl-L-serine + CoA (R00586, EC 2.3.1.30). Catalysed by serine O-acetyltransferase: cysE (MMA231_01525).
(2) O-Acetyl-L-serine + Hydrogen sulfide <=> L-Cysteine. O-Acetyl-L-serine + Hydrogen sulfide <=> L-Cysteine + Acetate (R00897, EC 2.5.1.47). Catalysed by cysteine synthase: cysK1 (MMA231_03195), cysK_2 (MMA231_03327).

Heme biosynthesis, plants and bacteria, glutamate => heme (module M00121, partly present)
(1) L-Glutamate <=> L-Glutamyl-tRNA(Glu). tRNA(Glu) + L-Glutamate + ATP <=> L-Glutamyl-tRNA(Glu) + Diphosphate + AMP (R05578, EC 6.1.1.17). Catalysed by glutamyl-tRNA synthetase: gltX_1 (MMA231_01661), gltX_2 (MMA231_01976).
(2) L-Glutamyl-tRNA(Glu) <=> (S)-4-Amino-5-oxopentanoate. Reaction R04109.
(3) (S)-4-Amino-5-oxopentanoate <=> 5-Aminolevulinate. 5-Aminolevulinate <=> (S)-4-Amino-5-oxopentanoate (R02272, EC 5.4.3.8). Catalysed by glutamate-1-semialdehyde 2,1-aminomutase: hemL (MMA231_01533).
(4) 5-Aminolevulinate <=> Porphobilinogen. 2 5-Aminolevulinate <=> Porphobilinogen + 2 H2O (R00036, EC 4.2.1.24). Catalysed by porphobilinogen synthase: hemB (MMA231_02034).
(5) Porphobilinogen <=> Hydroxymethylbilane. 4 Porphobilinogen + H2O <=> Hydroxymethylbilane + 4 Ammonia (R00084, EC 2.5.1.61). Catalysed by hydroxymethylbilane synthase: hemC (MMA231_00683).
(6) Hydroxymethylbilane <=> Uroporphyrinogen III. Reaction R03165.
(7) Uroporphyrinogen III <=> Coproporphyrinogen III. Uroporphyrinogen III <=> Coproporphyrinogen III + 4 CO2 (R03197, EC 4.1.1.37). Catalysed by uroporphyrinogen decarboxylase: hemE (MMA231_00175).
(8) Coproporphyrinogen III <=> Protoporphyrinogen IX. Coproporphyrinogen III + Oxygen <=> Protoporphyrinogen IX + 2 CO2 + 2 H2O (R03220, EC 1.3.3.3). Catalysed by coproporphyrinogen III oxidase: hemF (MMA231_02365). Alternatively: Coproporphyrinogen III + 2 S-Adenosyl-L-methionine <=> Protoporphyrinogen IX + 2 CO2 + 2 L-Methionine + 2 5'-Deoxyadenosine (R06895, EC 1.3.98.3). Catalysed by oxygen-independent coproporphyrinogen III oxidase: hemN (MMA231_02364).
(9) Protoporphyrinogen IX => Protoporphyrin. Reaction R03222 or R09489 or R12605.
(10) Protoporphyrin <=> Heme. Protoporphyrin + Fe2+ <=> Heme + 2 H+ (R00310, EC 4.98.1.1). Catalysed by protoporphyrin/coproporphyrin ferrochelatase: hemH (MMA231_00177).

C5 isoprenoid biosynthesis, non-mevalonate pathway (module M00096, partly present)
(1) D-Glyceraldehyde 3-phosphate + Pyruvate <=> 1-Deoxy-D-xylulose 5-phosphate. Pyruvate + D-Glyceraldehyde 3-phosphate <=> 1-Deoxy-D-xylulose 5-phosphate + CO2 (R05636, EC 2.2.1.7). Catalysed by 1-deoxy-D-xylulose-5-phosphate synthase: dxs_2 (MMA231_02336).
(2) 1-Deoxy-D-xylulose 5-phosphate <=> 2-C-Methyl-D-erythritol 4-phosphate. 2-C-Methyl-D-erythritol 4-phosphate + NADP+ <=> 1-Deoxy-D-xylulose 5-phosphate + NADPH + H+ (R05688, EC 1.1.1.267). Catalysed by 1-deoxy-D-xylulose-5-phosphate reductoisomerase: dxr (MMA231_01986).
(3) 2-C-Methyl-D-erythritol 4-phosphate <=> 4-(Cytidine 5'-diphospho)-2-C-methyl-D-erythritol. 2-C-Methyl-D-erythritol 4-phosphate + CTP <=> 4-(Cytidine 5'-diphospho)-2-C-methyl-D-erythritol + Diphosphate (R05633, EC 2.7.7.60). Catalysed by 2-C-methyl-D-erythritol 4-phosphate cytidylyltransferase / 2-C-methyl-D-erythritol 2,4-cyclodiphosphate synthase: ispDF (MMA231_01934).
(4) 4-(Cytidine 5'-diphospho)-2-C-methyl-D-erythritol <=> 2-Phospho-4-(cytidine 5'-diphospho)-2-C-methyl-D-erythritol. 4-(Cytidine 5'-diphospho)-2-C-methyl-D-erythritol + ATP <=> 2-Phospho-4-(cytidine 5'-diphospho)-2-C-methyl-D-erythritol + ADP (R05634, EC 2.7.1.148). Catalysed by 4-diphosphocytidyl-2-C-methyl-D-erythritol kinase: ispE (MMA231_01698).
(5) 2-Phospho-4-(cytidine 5'-diphospho)-2-C-methyl-D-erythritol <=> 2-C-Methyl-D-erythritol 2,4-cyclodiphosphate. 2-Phospho-4-(cytidine 5'-diphospho)-2-C-methyl-D-erythritol <=> 2-C-Methyl-D-erythritol 2,4-cyclodiphosphate + CMP (R05637, EC 4.6.1.12). Catalysed by 2-C-methyl-D-erythritol 4-phosphate cytidylyltransferase / 2-C-methyl-D-erythritol 2,4-cyclodiphosphate synthase: ispDF.
(6) 2-C-Methyl-D-erythritol 2,4-cyclodiphosphate <=> 1-Hydroxy-2-methyl-2-butenyl 4-diphosphate. 2-C-Methyl-D-erythritol 2,4-cyclodiphosphate + 2 Reduced ferredoxin <=> 1-Hydroxy-2-methyl-2-butenyl 4-diphosphate + H2O + 2 Oxidized ferredoxin (R08689, EC 1.17.7.1). Catalysed by (E)-4-hydroxy-3-methylbut-2-enyl-diphosphate synthase: ispG_2 (MMA231_00787). Alternatively: 1-Hydroxy-2-methyl-2-butenyl 4-diphosphate + H2O + Oxidized flavodoxin <=> 2-C-Methyl-D-erythritol 2,4-cyclodiphosphate + Reduced flavodoxin (R10859, EC 1.17.7.3). Catalysed by (E)-4-hydroxy-3-methylbut-2-enyl-diphosphate synthase: ispG_2.
(7) 1-Hydroxy-2-methyl-2-butenyl 4-diphosphate <=> Isopentenyl diphosphate. 1-Hydroxy-2-methyl-2-butenyl 4-diphosphate + 2 Reduced ferredoxin + 2 H+ <=> Isopentenyl diphosphate + 2 Oxidized ferredoxin + H2O (R05884, EC 1.17.7.4). Catalysed by 4-hydroxy-3-methylbut-2-en-1-yl diphosphate reductase: ispH (MMA231_02407).
(8) Isopentenyl diphosphate <=> Dimethylallyl diphosphate. Reaction R01123.

Lysine biosynthesis, DAP aminotransferase pathway, aspartate => lysine (module M00527, partly present)
(1) L-Aspartate <=> 4-Phospho-L-aspartate. ATP + L-Aspartate <=> ADP + 4-Phospho-L-aspartate (R00480, EC 2.7.2.4). Catalysed by aspartate kinase: lysC (MMA231_00438).
(2) 4-Phospho-L-aspartate <=> L-Aspartate 4-semialdehyde. L-Aspartate 4-semialdehyde + Orthophosphate + NADP+ <=> 4-Phospho-L-aspartate + NADPH + H+ (R02291, EC 1.2.1.11). Catalysed by aspartate-semialdehyde dehydrogenase: asd2 (MMA231_00387).
(3) L-Aspartate 4-semialdehyde <=> (2S,4S)-4-Hydroxy-2,3,4,5-tetrahydrodipicolinate. L-Aspartate 4-semialdehyde + Pyruvate <=> (2S,4S)-4-Hydroxy-2,3,4,5-tetrahydrodipicolinate + H2O (R10147, EC 4.3.3.7). Catalysed by 4-hydroxy-tetrahydrodipicolinate synthase: dapA_1 (MMA231_01492), dapA_2 (MMA231_02064).
(4) (2S,4S)-4-Hydroxy-2,3,4,5-tetrahydrodipicolinate <=> 2,3,4,5-Tetrahydrodipicolinate. 2,3,4,5-Tetrahydrodipicolinate + NAD+ + H2O <=> (2S,4S)-4-Hydroxy-2,3,4,5-tetrahydrodipicolinate + NADH + H+ (R04198, EC 1.17.1.8). Catalysed by 4-hydroxy-tetrahydrodipicolinate reductase: dapB (MMA231_00058). Alternatively: 2,3,4,5-Tetrahydrodipicolinate + NADP+ + H2O <=> (2S,4S)-4-Hydroxy-2,3,4,5-tetrahydrodipicolinate + NADPH + H+ (R04199, EC 1.17.1.8). Catalysed by 4-hydroxy-tetrahydrodipicolinate reductase: dapB.
(5) 2,3,4,5-Tetrahydrodipicolinate <=> LL-2,6-Diaminoheptanedioate. Reaction R07613.
(6) LL-2,6-Diaminoheptanedioate <=> meso-2,6-Diaminoheptanedioate (R02735, EC 5.1.1.7). Catalysed by diaminopimelate epimerase: dapF (MMA231_00338).
(7) meso-2,6-Diaminoheptanedioate <=> L-Lysine. meso-2,6-Diaminoheptanedioate <=> L-Lysine + CO2 (R00451, EC 4.1.1.20). Catalysed by diaminopimelate decarboxylase: lysA_2 (MMA231_00407).

Riboflavin biosynthesis, plants and bacteria, GTP => riboflavin/FMN/FAD (module M00125, partly present)
(1) GTP <=> 2,5-Diamino-6-(5-phospho-D-ribosylamino)pyrimidin-4(3H)-one. GTP + 4 H2O <=> Formate + 2,5-Diamino-6-(5-phospho-D-ribosylamino)pyrimidin-4(3H)-one + 2 Orthophosphate (R00425, EC 3.5.4.25). Catalysed by 3,4-dihydroxy 2-butanone 4-phosphate synthase / GTP cyclohydrolase II: ribBA (MMA231_02026).
(2) 2,5-Diamino-6-(5-phospho-D-ribosylamino)pyrimidin-4(3H)-one <=> 5-Amino-6-(5'-phosphoribosylamino)uracil. 2,5-Diamino-6-(5-phospho-D-ribosylamino)pyrimidin-4(3H)-one + H2O <=> 5-Amino-6-(5'-phosphoribosylamino)uracil + Ammonia (R03459, EC 3.5.4.26). Catalysed by diaminohydroxyphosphoribosylaminopyrimidine deaminase / 5-amino-6-(5-phosphoribosylamino)uracil reductase: ribD (MMA231_02028).
(3) 5-Amino-6-(5'-phosphoribosylamino)uracil <=> 5-Amino-6-(5'-phospho-D-ribitylamino)uracil. 5-Amino-6-(5'-phospho-D-ribitylamino)uracil + NADP+ <=> 5-Amino-6-(5'-phosphoribosylamino)uracil + NADPH + H+ (R03458, EC 1.1.1.193). Catalysed by diaminohydroxyphosphoribosylaminopyrimidine deaminase / 5-amino-6-(5-phosphoribosylamino)uracil reductase: ribD.
(4) 5-Amino-6-(5'-phospho-D-ribitylamino)uracil <=> 5-Amino-6-(1-D-ribitylamino)uracil. Reaction R07280.
(5) New starting compound: D-Ribulose 5-phosphate <=> L-3,4-Dihydroxybutan-2-one 4-phosphate. D-Ribulose 5-phosphate <=> L-3,4-Dihydroxybutan-2-one 4-phosphate + Formate (R07281, EC 4.1.99.12). Catalysed by 3,4-dihydroxy 2-butanone 4-phosphate synthase / GTP cyclohydrolase II: ribBA.
(6) 5-Amino-6-(1-D-ribitylamino)uracil + L-3,4-Dihydroxybutan-2-one 4-phosphate <=> 6,7-Dimethyl-8-(D-ribityl)lumazine. 5-Amino-6-(1-D-ribitylamino)uracil + L-3,4-Dihydroxybutan-2-one 4-phosphate <=> 6,7-Dimethyl-8-(D-ribityl)lumazine + 2 H2O + Orthophosphate (R04457, EC 2.5.1.78). Catalysed by 6,7-dimethyl-8-ribityllumazine synthase: ribH1 (MMA231_02025).
(7) 6,7-Dimethyl-8-(D-ribityl)lumazine <=> Riboflavin. 2 6,7-Dimethyl-8-(D-ribityl)lumazine <=> Riboflavin + 5-Amino-6-(1-D-ribitylamino)uracil (R00066, EC 2.5.1.9). Catalysed by riboflavin synthase: ribE (MMA231_02027).
(8) Riboflavin <=> FMN. Reaction R00549.
(9) FMN <=> FAD. Reaction R00161.

Ubiquinone biosynthesis, prokaryotes, chorismate (+ polyprenyl-PP) => ubiquinol (module M00117, partly present)
(1) Chorismate <=> 4-Hydroxybenzoate. Reaction R01302.
(2) 4-Hydroxybenzoate + all-trans-Polyprenyl diphosphate <=> 4-Hydroxy-3-polyprenylbenzoate. all-trans-Polyprenyl diphosphate + 4-Hydroxybenzoate <=> 4-Hydroxy-3-polyprenylbenzoate + Diphosphate (R05000, EC 2.5.1.39). Catalysed by 4-hydroxybenzoate polyprenyltransferase: ubiA (MMA231_02579).
(3) 4-Hydroxy-3-polyprenylbenzoate <=> 2-Polyprenylphenol. 2-Polyprenylphenol + CO2 <=> 4-Hydroxy-3-polyprenylbenzoate (R04985, EC 4.1.1.98). Catalysed by 4-hydroxy-3-polyprenylbenzoate decarboxylase: ubiD (MMA231_02585); flavin prenyltransferase: ubiX (MMA231_02941).
(4) 2-Polyprenylphenol <=> 2-Polyprenyl-6-hydroxyphenol. Reaction R08768.
(5) 2-Polyprenyl-6-hydroxyphenol <=> 2-Polyprenyl-6-methoxyphenol. 2-Polyprenyl-6-hydroxyphenol + S-Adenosyl-L-methionine <=> 2-Polyprenyl-6-methoxyphenol + S-Adenosyl-L-homocysteine (R08769, EC 2.1.1.222). Catalysed by 2-polyprenyl-6-hydroxyphenyl methylase / 3-demethylubiquinone-9 3-methyltransferase: ubiG (MMA231_00437).
(6) 2-Polyprenyl-6-methoxyphenol <=> 2-Methoxy-6-all-trans-polyprenyl-1,4-benzoquinol. 2-Polyprenyl-6-methoxyphenol + Oxygen <=> 2-Methoxy-6-all-trans-polyprenyl-1,4-benzoquinol + H2O (R12658, EC 1.14.13.-). Catalysed by 2-octaprenyl-6-methoxyphenol hydroxylase: ubiL (MMA231_00209).
(7) 2-Methoxy-6-all-trans-polyprenyl-1,4-benzoquinol <=> 5-Methoxy-2-methyl-3-(all-trans-polyprenyl)benzene-1,4-diol. S-Adenosyl-L-methionine + 2-Methoxy-6-all-trans-polyprenyl-1,4-benzoquinol <=> S-Adenosyl-L-homocysteine + 5-Methoxy-2-methyl-3-(all-trans-polyprenyl)benzene-1,4-diol (R09737, EC 2.1.1.201). Catalysed by demethylmenaquinone methyltransferase / 2-methoxy-6-polyprenyl-1,4-benzoquinol methylase: ubiE (MMA231_00052).
(8) 5-Methoxy-2-methyl-3-(all-trans-polyprenyl)benzene-1,4-diol <=> 3-Demethylubiquinol. Reaction R12067.
(9) 3-Demethylubiquinol <=> Ubiquinol. S-Adenosyl-L-methionine + 3-Demethylubiquinol <=> S-Adenosyl-L-homocysteine + Ubiquinol (R12657, EC 2.1.1.64). Catalysed by 2-polyprenyl-6-hydroxyphenyl methylase / 3-demethylubiquinone-9 3-methyltransferase: ubiG.

Siroheme biosynthesis, glutamyl-tRNA => siroheme (module M00846, partly present)
(1) L-Glutamyl-tRNA(Glu) <=> (S)-4-Amino-5-oxopentanoate. Reaction R04109.
(2) (S)-4-Amino-5-oxopentanoate <=> 5-Aminolevulinate. Reaction R02272 (hemL), as in step 3 of module M00121.
(3) 5-Aminolevulinate <=> Porphobilinogen. Reaction R00036 (hemB), as in step 4 of module M00121.
(4) Porphobilinogen <=> Hydroxymethylbilane. Reaction R00084 (hemC), as in step 5 of module M00121.
(5) Hydroxymethylbilane <=> Uroporphyrinogen III. Reaction R03165.
(6) Uroporphyrinogen III <=> Precorrin 2. 2 S-Adenosyl-L-methionine + Uroporphyrinogen III <=> 2 S-Adenosyl-L-homocysteine + Precorrin 2 (R03194, EC 2.1.1.107). Catalysed by uroporphyrin-III C-methyltransferase / precorrin-2 dehydrogenase / sirohydrochlorin ferrochelatase: cysG_1 (MMA231_03331); uroporphyrin-III C-methyltransferase: cysG_2 (MMA231_04083).
(7) Precorrin 2 <=> Sirohydrochlorin. Precorrin 2 + NAD+ <=> Sirohydrochlorin + NADH + H+ (R03947, EC 1.3.1.76). Catalysed by uroporphyrin-III C-methyltransferase / precorrin-2 dehydrogenase / sirohydrochlorin ferrochelatase: cysG_1.
(8) Sirohydrochlorin <=> Siroheme. Siroheme + 2 H+ <=> Fe2+ + Sirohydrochlorin (R02864, EC 4.99.1.4). Catalysed by uroporphyrin-III C-methyltransferase / precorrin-2 dehydrogenase / sirohydrochlorin ferrochelatase: cysG_1.

Ornithine-ammonia cycle (module M00978, partly present)
(1) Ammonia <=> L-Glutamine. ATP + L-Glutamate + Ammonia <=> ADP + Orthophosphate + L-Glutamine (R00253, EC 6.3.1.2). Catalysed by glutamine synthetase: puuA_1 (MMA231_01534), puuA_2 (MMA231_01547), glnA (MMA231_01844).
(2) L-Glutamine <=> Carbamoyl phosphate. 2 ATP + L-Glutamine + HCO3- + H2O <=> 2 ADP + Orthophosphate + L-Glutamate + Carbamoyl phosphate (R00575, EC 6.3.5.5). Catalysed by carbamoyl-phosphate synthase large subunit: carB (MMA231_00811); carbamoyl-phosphate synthase small subunit: carA (MMA231_00812).
(3) Carbamoyl phosphate <=> L-Citrulline. Carbamoyl phosphate + L-Ornithine <=> Orthophosphate + L-Citrulline (R01398, EC 2.1.3.3). Catalysed by ornithine carbamoyltransferase: argF (MMA231_00456).
(4) L-Citrulline <=> N-(L-Arginino)succinate. ATP + L-Citrulline + L-Aspartate <=> AMP + Diphosphate + N-(L-Arginino)succinate (R01954, EC 6.3.4.5). Catalysed by argininosuccinate synthase: argG_2 (MMA231_00223).
(5) N-(L-Arginino)succinate <=> L-Arginine. N-(L-Arginino)succinate <=> Fumarate + L-Arginine (R01086, EC 4.3.2.1). Catalysed by argininosuccinate lyase: argH (MMA231_00404).
(6) L-Arginine <=> CO2 + Ammonia. Reaction R13308.

Pantothenate biosynthesis, valine/L-aspartate => pantothenate (module M00119, partly present)
(1) L-Valine <=> 3-Methyl-2-oxobutanoic acid. Reaction R01214 (ilvE), as in step 5 of module M00019.
(2) 3-Methyl-2-oxobutanoic acid <=> 2-Dehydropantoate. 5,10-Methylenetetrahydrofolate + 3-Methyl-2-oxobutanoic acid + H2O <=> Tetrahydrofolate + 2-Dehydropantoate (R01226, EC 2.1.2.11). Catalysed by 3-methyl-2-oxobutanoate hydroxymethyltransferase: panB (MMA231_01753).
(3) 2-Dehydropantoate <=> (R)-Pantoate. Reaction R02472.
(4) New starting compound: L-Aspartate <=> beta-Alanine. L-Aspartate <=> beta-Alanine + CO2 (R00489, EC 4.1.1.11). Catalysed by aspartate 1-decarboxylase: panD (MMA231_00356).
(5) (R)-Pantoate + beta-Alanine <=> Pantothenate. ATP + (R)-Pantoate + beta-Alanine <=> AMP + Diphosphate + Pantothenate (R02473, EC 6.3.2.1). Catalysed by pantoate--beta-alanine ligase: panC (MMA231_02762).

Threonine biosynthesis, aspartate => homoserine => threonine (module M00018, partly present)
(1) L-Aspartate <=> 4-Phospho-L-aspartate. Reaction R00480 (lysC), as in step 1 of module M00527.
(2) 4-Phospho-L-aspartate <=> L-Aspartate 4-semialdehyde. Reaction R02291 (asd2), as in step 2 of module M00527.
(3) L-Aspartate 4-semialdehyde <=> L-Homoserine. Reaction R01773 or R01775.
(4) L-Homoserine <=> O-Phospho-L-homoserine. ATP + L-Homoserine <=> ADP + O-Phospho-L-homoserine (R01771, EC 2.7.1.39). Catalysed by homoserine kinase type II: thrB (MMA231_03328).
(5) O-Phospho-L-homoserine <=> L-Threonine. O-Phospho-L-homoserine + H2O <=> L-Threonine + Orthophosphate (R01466, EC 4.2.3.1). Catalysed by threonine synthase: thrC (MMA231_03323).

Phenylalanine biosynthesis, chorismate => phenylpyruvate => phenylalanine (module M00024, partly present)
(1) Chorismate <=> Prephenate. Reaction R01715.
(2) Prephenate <=> Phenylpyruvate. Prephenate <=> Phenylpyruvate + H2O + CO2 (R01373, EC 4.2.1.51). Catalysed by prephenate dehydratase: pheA (MMA231_00485).
(3) Phenylpyruvate <=> L-Phenylalanine. L-Phenylalanine + 2-Oxoglutarate <=> Phenylpyruvate + L-Glutamate (R00694, EC 2.6.1.57, 2.6.1.9). Catalysed by histidinol-phosphate aminotransferase: hisC; aromatic-amino-acid transaminase: tyrB (MMA231_02725).

C10-C20 isoprenoid biosynthesis, bacteria (module M00364, partly present)
(1) Dimethylallyl diphosphate + Isopentenyl diphosphate <=> Geranyl diphosphate. Dimethylallyl diphosphate + Isopentenyl diphosphate <=> Diphosphate + Geranyl diphosphate (R01658, EC 2.5.1.1). Catalysed by farnesyl diphosphate synthase: MMA231_02337.
(2) Geranyl diphosphate + Isopentenyl diphosphate <=> trans,trans-Farnesyl diphosphate. Geranyl diphosphate + Isopentenyl diphosphate <=> Diphosphate + trans,trans-Farnesyl diphosphate (R02003, EC 2.5.1.10). Catalysed by farnesyl diphosphate synthase: MMA231_02337.
(3) trans,trans-Farnesyl diphosphate + Isopentenyl diphosphate <=> Geranylgeranyl diphosphate. Reaction R02061.

Further reactions
- Acetyl-CoA <=> Acetoacetyl-CoA. 2 Acetyl-CoA <=> CoA + Acetoacetyl-CoA (R00238, EC 2.3.1.9). Catalysed by acetyl-CoA C-acetyltransferase: phaA (MMA231_01064), thlA (MMA231_01493), fadA (MMA231_02431).
- trans-Anhydromevalonate 5-phosphate <=> Isopentenyl phosphate. trans-Anhydromevalonate 5-phosphate <=> Isopentenyl phosphate + CO2 (R12895, EC 4.1.1.126). Catalysed by flavin prenyltransferase: ubiX.
- 2-Phosphoglycolate <=> Glycolate. 2-Phosphoglycolate + H2O <=> Glycolate + Orthophosphate (R01334, EC 3.1.3.18). Catalysed by phosphoglycolate phosphatase: ppaX (MMA231_01467), cbbZC (MMA231_02291).
- Hydrogen peroxide <=> Oxygen. 2 Hydrogen peroxide <=> Oxygen + 2 H2O (R00009, EC 1.11.1.6). Catalysed by catalase: katA (MMA231_01356), katE (MMA231_01384).
- Glycine <=> L-Serine. 5,10-Methylenetetrahydrofolate + Glycine + H2O <=> Tetrahydrofolate + L-Serine (R00945, EC 2.1.2.1). Catalysed by glycine hydroxymethyltransferase: glyA2 (MMA231_02030).
- Glycine <=> Ammonia. Glycine + Tetrahydrofolate + NAD+ <=> 5,10-Methylenetetrahydrofolate + Ammonia + CO2 + NADH + H+ (R01221, EC 1.4.1.27). Catalysed by glycine cleavage system P protein (glycine dehydrogenase) subunit 1: gcvPA (MMA231_02399); dihydrolipoyl dehydrogenase: lpd3_2 (MMA231_01950); glycine cleavage system T protein (aminomethyltransferase): gcvT (MMA231_02401); glycine cleavage system H protein: gcvH (MMA231_02400).
- Demethylmenaquinol <=> Menaquinol. Demethylmenaquinol + S-Adenosyl-L-methionine <=> Menaquinol + S-Adenosyl-L-homocysteine (R09736, EC 2.1.1.163). Catalysed by demethylmenaquinone methyltransferase / 2-methoxy-6-polyprenyl-1,4-benzoquinol methylase: ubiE.
- D-Fructose 6-phosphate <=> D-Mannose 6-phosphate. D-Mannose 6-phosphate <=> D-Fructose 6-phosphate (R00772, EC 5.3.1.8). Catalysed by mannose-6-phosphate isomerase: MMA231_03439.
- D-Mannose 6-phosphate <=> D-Mannose 1-phosphate (R01818, EC 5.4.2.8). Catalysed by phosphomannomutase / phosphoglucomutase: algC (MMA231_01553).
- D-Mannose 1-phosphate <=> GDP-mannose. GTP + D-Mannose 1-phosphate <=> Diphosphate + GDP-mannose (R00885, EC 2.7.7.13). Catalysed by mannose-1-phosphate guanylyltransferase: algA (MMA231_03438).
- L-Galactose <=> L-Galactono-1,4-lactone. L-Galactose + NAD+ <=> L-Galactono-1,4-lactone + NADH + H+ (R07675, EC 1.1.1.122). Catalysed by D-threo-aldose 1-dehydrogenase: pld1 (MMA231_00833).
- Glycine <=> 5-Aminolevulinate. Succinyl-CoA + Glycine <=> 5-Aminolevulinate + CoA + CO2 (R00830, EC 2.3.1.37). Catalysed by 5-aminolevulinate synthase: hemA (MMA231_02032).
- Anthraniloyl-CoA <=> 2-Methylquinolin-4-ol. Anthraniloyl-CoA + 2 Malonyl-CoA <=> 2-Methylquinolin-4-ol + 3 CO2 + 3 CoA (R12049, EC 2.3.1.-). Catalysed by acyl carrier protein: acpP_2 (MMA231_01773), MMA231_03360.
- Indoleglycerol phosphate <=> Indole. Indoleglycerol phosphate <=> Indole + D-Glyceraldehyde 3-phosphate (R02340, EC 4.2.1.20). Catalysed by tryptophan synthase alpha chain: trpA.
- L-Methionine <=> S-Adenosyl-L-methionine. Orthophosphate + Diphosphate + S-Adenosyl-L-methionine <=> ATP + L-Methionine + H2O (R00177, EC 2.5.1.6). Catalysed by S-adenosylmethionine synthetase: metK (MMA231_00150).
- L-Tryptophan <=> 7-Chloro-L-tryptophan. L-Tryptophan + FADH2 + Cl- + Oxygen + H+ <=> 7-Chloro-L-tryptophan + FAD + 2 H2O (R09570, EC 1.14.19.9). Catalysed by tryptophan 7-halogenase: rebH_1 (MMA231_00275), prnA_1 (MMA231_00556), rebH_2 (MMA231_00557), prnA_2 (MMA231_00558), prnA_3 (MMA231_01263), rebH_4 (MMA231_02248), MMA231_03423, prnA_4 (MMA231_03504), prnA_5 (MMA231_03505), rebH_5 (MMA231_03725), rebH_6 (MMA231_03779), rebH_7 (MMA231_03836), prnA_6 (MMA231_03837), prnA_7 (MMA231_03838), rebH_8 (MMA231_03839), rebH_9 (MMA231_03928), prnA_8 (MMA231_04065), rebH_10 (MMA231_04066), prnA_9 (MMA231_04067), prnA_10 (MMA231_04098), prnA_11 (MMA231_04215), rebH_11 (MMA231_04357).
- Prephenate <=> L-Arogenate. Oxaloacetate + L-Arogenate <=> L-Aspartate + Prephenate (R01731, EC 2.6.1.57). Catalysed by aromatic-amino-acid transaminase: tyrB.
